One subsystem of Lactobacillus plantarum strain Nizo2757 (Tjmoutinho/Lactobacillus), a genome-scale metabolic model of Lactiplantibacillus plantarum: 7 reactions and 5 genes.
The model file names no subsystems; reactions are grouped by the subsystem or pathway that their identifiers have in BiGG, VMH, KEGG or MetaCyc, so a group may be only a fragment of its pathway.

reaction | equation | compartment | EC | gene rule | PMID
UDP-N-acetylmuramoyl-L-alanyl-D-glutamate:L-lysine gamma-ligase (ADP-forming) | ATP + L-Lysine + UDP-N-acetylmuramoyl-L-alanyl-D-glutamate ⇌ ADP + Phosphate + H+ + UDP-N-acetylmuramoyl-L-alanyl-D-glutamyl-L-lysine | cytosol | 6.3.2.7 | 1590_._211_._peg_._691 | -
Undecaprenyl-diphosphate phosphohydrolase | H2O + Bactoprenyl diphosphate → Phosphate + 2 H+ + Undecaprenylphosphate | cytosol | 3.6.1.27 | 1590_._211_._peg_._1833 | -
UDPMurAc(oyl-L-Ala-D-gamma-Glu-L-Lys-D-Ala-D-Ala):undecaprenyl-phosphate phospho-N-acetylmuramoyl-pentapeptide-transferase | Undecaprenylphosphate + UDPMurAc(oyl-L-Ala-D-gamma-Glu-L-Lys-D-Ala-D-Ala) ⇌ UMP + MurAc(oyl-L-Ala-D-gamma-Glu-L-Lys-D-Ala-D-Ala)-diphospho- undecaprenol | cytosol | 2.7.8.13 | 1590_._211_._peg_._1197 | -
UDP-N-acetylmuramoyl-L-alanyl-gamma-D-glutamyl-meso-2,6-diaminopimeloyl-D-alanyl-D-alanine:undecaprenyl-phosphate phospho-N-acetylmuramoyl-pentapeptide-transferase | Undecaprenylphosphate + UDP-N-acetylmuramoyl-L-alanyl-D-glutamyl-6-carboxy-L-lysyl-D-alanyl- D-alanine ⇌ UMP + Undecaprenyl-diphospho-N-acetylmuramoyl-L-alanyl-D-glutamyl-meso-2-6-diaminopimeloyl-D-alanyl-D-alanine | cytosol | 2.7.8.13 | 1590_._211_._peg_._1197 | -
UDP-N-acetyl-D-glucosamine:undecaprenyl-diphospho-N-acetylmuramoyl-L-alanyl-gamma-D-glutamyl-meso-2,6-diaminopimeloyl-D-alanyl-D-alanine 4-beta-N-acetylglucosaminlytransferase | UDP-N-acetylglucosamine + Undecaprenyl-diphospho-N-acetylmuramoyl-L-alanyl-D-glutamyl-meso-2-6-diaminopimeloyl-D-alanyl-D-alanine ⇌ UDP + Undecaprenyl-diphospho-N-acetylmuramoyl--N-acetylglucosamine-L-ala-D-glu-meso-2-6-diaminopimeloyl-D-ala-D-ala | cytosol | 2.4.1.227 | 1590_._211_._peg_._1195 | -
UDP-N-acetyl-D-glucosamine:N-acetyl-alpha-D-muramyl(oyl-L-Ala-gamma-D-Glu-L-Lys-D-Ala-D-Ala)-diphosphoundecaprenol 4-beta-N-acetylglucosaminlytransferase | UDP-N-acetylglucosamine + MurAc(oyl-L-Ala-D-gamma-Glu-L-Lys-D-Ala-D-Ala)-diphospho- undecaprenol ⇌ UDP + Undecaprenyl-diphospho-N-acetylmuramoyl-(N-acetylglucosamine)-L-alanyl-gamma-D-glutamyl-L-lysyl-D-alanyl-D-alanine | cytosol | 2.4.1.227 | 1590_._211_._peg_._1195 | -
Undecaprenyl-diphospho-N-acetylmuramoyl-(N-acetylglucosamine)-L-alanyl-gamma-D-glutamyl-L-lysyl-D-alanyl-D-alanine:ammonia ligase (ADP-forming) | ATP + NH3 + Undecaprenyl-diphospho-N-acetylmuramoyl-(N-acetylglucosamine)-L-alanyl-gamma-D-glutamyl-L-lysyl-D-alanyl-D-alanine → ADP + Phosphate + H+ + Undecaprenyl-diphospho-N-acetylmuramoyl-(N-acetylglucosamine)-L-alanyl-D-isoglutaminyl-L-lysyl-D-alanyl-D-alanine | cytosol | 6.3.5.- | 1590_._211_._peg_._701 | -

Subsystem: Peptidoglycan biosynthesis